LPlantarum (Anna-cell/mimeco): glucosinolate biosynthesis from homomethionine
Organism: an organism or community that the file does not name
7 reactions and 3 genes.

1. L-Cysteine hydrogen-sulfide-lyase (deaminating; pyruvate-forming), EC 4.4.1.1, 4.2.1.15
   H2O + L-Cysteine => H+ + Pyruvate + NH3 + H2S  (cytosol)
   Genes: WP_003643702.1 or WP_013355804.1 or WP_022638783.1

2. L-Cystine L-Cysteine-lyase (deaminating), EC 4.4.1.1, 4.2.1.15
   H2O + L-Cystine <=> Pyruvate + NH3 + Thiocysteine  (cytosol)
   Genes: WP_003643702.1 or WP_013355804.1 or WP_022638783.1

3. Cystathionine L-homocysteine-lyase (deaminating), EC 4.4.1.13, 4.4.1.6, 4.4.1.8
   H2O + Cystathionine => Pyruvate + NH3 + Homocysteine  (cytosol)
   Genes: WP_003643702.1 or WP_013355804.1 or WP_022638783.1

4. Selenocystathionine L-homocysteine-lyase (deaminating), EC 4.4.1.13, 4.4.1.6, 4.4.1.8
   H2O + Selenocystathionine => Pyruvate + NH3 + Selenohomocysteine  (cytosol)
   Genes: WP_003643702.1 or WP_013355804.1 or WP_022638783.1

5. S-Alkyl-L-cysteine alkylthiol-lyase (deaminating), EC 4.4.1.13, 4.4.1.6, 4.4.1.8
   H2O + H+ + S-Alkyl-L-cysteine => Pyruvate + NH3 + Alkyl thiol  (cytosol)
   Genes: WP_003643702.1 or WP_013355804.1 or WP_022638783.1

6. RS-CH2-CH(NH3+)COO- thiol-lyase (deaminating), EC 4.4.1.13, 4.4.1.6, 4.4.1.8
   H2O + H+ + S-Aryl-L-cysteine => Pyruvate + NH3 + RSH  (cytosol)
   Genes: WP_003643702.1 or WP_013355804.1 or WP_022638783.1

7. L-cystathionine L-homocysteine-lyase (deaminating; pyruvate-forming), EC 4.4.1.13, 4.4.1.6, 4.4.1.8
   H2O + (2R)-2-azaniumyl-4-{[(2R)-2-azaniumyl-2-carboxylatoethyl]sulfanyl}butanoate => Pyruvate + NH3 + Homocysteine  (cytosol)
   Genes: WP_003643702.1 or WP_013355804.1 or WP_022638783.1

Genes: WP_003643702.1, WP_013355804.1, WP_022638783.1